Polyketide sugar unit biosynthesis - Flavobacterium psychrophilum Z2
KEGG pathway fpsz00523
Organism: Flavobacterium psychrophilum Z2 (Prokaryotes > Bacteria > Bacteroidota > Flavobacterium)
Derived from the reference map by orthology, which does not show that the pathway is active here.
Class: Metabolism > Metabolism of terpenoids and polyketides

[dTDP-L-Rha biosynthesis, Glc-1P => dTDP-L-Rha (module M00793, complete in this genome)]
(1) D-Glucose 1-phosphate => dTDP-glucose. dTTP + D-Glucose 1-phosphate <=> Diphosphate + dTDP-glucose (R02328, EC 2.7.7.24). Catalysed by glucose-1-phosphate thymidylyltransferase: AMR72_09920, AMR72_13855.
(2) dTDP-glucose => dTDP-4-oxo-6-deoxy-D-glucose. dTDP-glucose <=> dTDP-4-oxo-6-deoxy-D-glucose + H2O (R06513, EC 4.2.1.46). Catalysed by dTDP-glucose 4,6-dehydratase: AMR72_10060, AMR72_13840.
(3) dTDP-4-oxo-6-deoxy-D-glucose <=> dTDP-4-dehydro-beta-L-rhamnose (R06514, EC 5.1.3.13). Catalysed by dTDP-4-dehydrorhamnose 3,5-epimerase: AMR72_13845.
(4) dTDP-4-dehydro-beta-L-rhamnose => dTDP-L-rhamnose. dTDP-L-rhamnose + NADP+ <=> dTDP-4-dehydro-beta-L-rhamnose + NADPH + H+ (R02777, EC 1.1.1.133). Catalysed by dTDP-4-dehydrorhamnose reductase: AMR72_13850.

[Modules complete in this genome]
dTDP-L-Rha biosynthesis, Glc-1P => dTDP-L-Rha (M00793)
